DielModel_Pipeline (LucianaMartins26/DielModels): Reactions with no subsystem (part 3 of 15)
Organism: Arabidopsis thaliana
2917 reactions and 1378 genes.

382. tRNA synthetase class II (G, H, P and S) family protein
   ATP_c Day + Glycine_c Day + tRNA(Gly)_c Day -> AMP_c Day + Glycyl-tRNA(Gly)_c Day + Pyrophosphate_c Day  (cytosol Day)
   Genes: AT1G29870 or AT1G29880

383. branched chain alpha-keto acid dehydrogenase E2 subunit (din3)
   4-Hydroxyphenylacetyl-CoA Day + Glycine_c Day -> 4-Hydroxyphenylacetylglycine Day + CoA_c Day  (cytosol Day)
   Genes: CTF7

384. 4-coumarate--CoA ligase 1 / 4-coumaroyl-CoA synthase 1 (4CL1)
   4-Coumarate Day + ATP_c Day + CoA_c Day -> AMP_c Day + Pyrophosphate_c Day + p-Coumaroyl-CoA Day  (cytosol Day)
   Genes: AT1G20480 or 4CL1 or ACOS5 or 4CL3 or 4CL5 or 4CL2 or AT4G05160

385. chalcone and stilbene synthase family protein
   3 Malonyl-CoA Day + p-Coumaroyl-CoA Day -> 3 CO2_c Day + 4 CoA_c Day + Isosalipurpol Day  (cytosol Day)
   Genes: LAP6 or TT4

386. expressed protein
   Malonyl-CoA Day <-> CoA_c Day + Malonyl-[acyl-carrier protein] Day  (cytosol Day)

387. 2-oxoglutarate dehydrogenase E1 component, putative / oxoglutarate decarboxylase, putative / alpha-ketoglutaric dehydrogenase, putative
   2-Oxoadipate Day + CoA_c Day + NAD+ Day -> CO2_c Day + Glutaryl-CoA Day + H+_c Day + NADH Day  (cytosol Day)
   Genes: mtLPD1 or LPD1 or mtLPD2 or AT4G16155 or AT4G26910 or AT5G55070

388. short-chain acyl-CoA oxidase
   FAD Day + Glutaryl-CoA Day -> CO2_c Day + Crotonoyl-CoA Day + FADH2 Day  (cytosol Day)

389. enoyl-CoA hydratase/isomerase family protein
   Crotonoyl-CoA Day + H2O_c Day -> 3-Hydroxybutanoyl-CoA Day  (cytosol Day)
   Genes: MFP2 or ECHIA or AT4G16800 or AIM1

390. short-chain acyl-CoA oxidase
   Acceptor Day + Glutaryl-CoA Day -> CO2_c Day + Crotonoyl-CoA Day + Reduced acceptor Day  (cytosol Day)

391. squalene monooxygenase, putative / squalene epoxidase, putative
   Oxygen_c Day + Reduced acceptor Day + Squalene Day -> Acceptor Day + H2O_c Day + (S)-2,3-Epoxysqualene Day  (cytosol Day)
   Genes: XF1 or SQE3

392. omega-3 fatty acid desaturase, chloroplast (FAD7) (FADD)
   4-Hydroxybenzoate Day + Acceptor Day + H2O_c Day -> 4-Hydroxybenzaldehyde Day + Oxygen_c Day + Reduced acceptor Day  (cytosol Day)
   Genes: PDS3

393. omega-3 fatty acid desaturase, chloroplast (FAD7) (FADD)
   2 6-Hydroxynicotinate Day + Oxygen_c Day -> 2 2,5-Dihydroxypyridine Day + 2 CO2_c Day  (cytosol Day)
   Genes: PDS3

394. multi-copper oxidase type I family protein
   2 Ascorbate_c Day + Oxygen_c Day -> 2 H2O_c Day + 2 L-Dehydroascorbate_c Day  (cytosol Day)
   Genes: sks12 or AT5G21100

395. enolase, putative
   2-Phospho-D-glycerate_c Day <-> H2O_c Day + Phosphoenolpyruvate_c Day  (cytosol Day)
   Genes: ENO1 or LOS2

396. aminoacylase, putative / N-acyl-L-amino-acid amidohydrolase, putative
   H2O_c Day + N-Acetylornithine Day -> Acetate_c Day + L-Ornithine_c Day  (cytosol Day)
   Genes: AT1G44180 or AT1G44820 or AT4G17830

397. arginine biosynthesis protein ArgJ family
   L-Glutamate_c Day + N-Acetylornithine Day <-> L-Ornithine_c Day + N-Acetyl-L-glutamate Day  (cytosol Day)
   Genes: AT2G37500

398. aspartate/glutamate/uridylate kinase family protein
   ATP_c Day + N-Acetyl-L-glutamate Day -> ADP_c Day + N-Acetyl-L-glutamate 5-phosphate Day  (cytosol Day)
   Genes: NAGK

399. fructose-1,6-bisphosphatase, putative / D-fructose-1,6-bisphosphate 1-phosphohydrolase, putative / FBPase, putative
   D-Fructose 1,6-bisphosphate Day + H2O_c Day -> D-Fructose 6-phosphate Day + Orthophosphate_c Day  (cytosol Day)
   Genes: FBP or HCEF1

400. VTC2 (VITAMIN C DEFECTIVE 2)  [SP:Q8RWE8_ARATH]
   GDP-L-galactose Day + Orthophosphate_c Day -> GDP Day + L-Galactose 1-phosphate Day  (cytosol Day)
   Genes: VTC2

401. VTC4; 3'(2'),5'-bisphosphate nucleotidase/ L-galactose-1-phosphate phosphatase/ inositol or phosphatidylinositol phosphatase
   H2O_c Day + L-Galactose 1-phosphate Day -> L-Galactose Day + Orthophosphate_c Day  (cytosol Day)
   Genes: VTC4

402. L-galactose dehydrogenase (L-GalDH)
   L-Galactose Day + NAD+ Day -> H+_c Day + L-Galactono-1,4-lactone Day + NADH Day  (cytosol Day)
   Genes: AT4G33670

403. trans-cinnamate 4-monooxygenase / cinnamic acid 4-hydroxylase (C4H) (CA4H) / cytochrome P450 73 (CYP73) (CYP73A5)
   H+_c Day + NADPH Day + Oxygen_c Day + trans-Cinnamate Day -> 4-Coumarate Day + H2O_c Day + NADP+ Day  (cytosol Day)
   Genes: C4H

404. 2,3-biphosphoglycerate-independent phosphoglycerate mutase family protein / phosphoglyceromutase family protein
   4-Coumarate Day -> 4-Hydroxystyrene Day + CO2_c Day  (cytosol Day)
   Genes: AT4G09520

405. 4-Coumarate:oxygen oxidoreductase
   4-Coumarate Day + Oxygen_c Day -> 3,4-Dihydroxy-trans-cinnamate Day + H2O_c Day  (cytosol Day)

406. 4-coumarate--CoA ligase 1 / 4-coumaroyl-CoA synthase 1 (4CL1)
   3,4-Dihydroxy-trans-cinnamate Day + ATP_c Day + CoA_c Day -> AMP_c Day + Caffeoyl-CoA Day + Pyrophosphate_c Day  (cytosol Day)
   Genes: AT1G20480 or 4CL1 or ACOS5 or 4CL3 or 4CL5 or 4CL2 or AT4G05160

407. caffeoyl-CoA 3-O-methyltransferase, putative
   Caffeoyl-CoA Day + S-Adenosyl-L-methionine Day -> Feruloyl-CoA Day + S-Adenosyl-L-homocysteine Day  (cytosol Day)
   Genes: AT1G24735 or CCoAOMT1

408. Coniferyl aldehyde:NADP+ oxidoreductase (CoA-cinnamoylating)
   Feruloyl-CoA Day + H+_c Day + NADPH Day -> CoA_c Day + Coniferyl aldehyde Day + NADP+ Day  (cytosol Day)
   Genes: CCR1 or CCR2

409. 4-coumarate--CoA ligase 1 / 4-coumaroyl-CoA synthase 1 (4CL1)
   ATP_c Day + CoA_c Day + Ferulate Day -> AMP_c Day + Feruloyl-CoA Day + Pyrophosphate_c Day  (cytosol Day)
   Genes: AT1G20480 or 4CL1 or ACOS5 or 4CL3 or 4CL5 or 4CL2 or AT4G05160

410. chalcone and stilbene synthase family protein
   Feruloyl-CoA Day + 3 Malonyl-CoA Day -> 3 CO2_c Day + 4 CoA_c Day + Homoeriodictyol chalcone Day  (cytosol Day)
   Genes: LAP6 or TT4

411. 4-coumarate--CoA ligase 1 / 4-coumaroyl-CoA synthase 1 (4CL1)
   ATP_c Day + CoA_c Day + Sinapate Day -> AMP_c Day + Pyrophosphate_c Day + Sinapoyl-CoA Day  (cytosol Day)
   Genes: AT1G20480 or 4CL1 or ACOS5 or 4CL3 or 4CL5 or 4CL2 or AT4G05160

412. 2-Aminomuconate aminohydrolase
   NADPH Day + Sinapoyl-CoA Day -> CoA_c Day + NADP+ Day + Sinapoyl aldehyde Day  (cytosol Day)
   Genes: CCR1 or CCR2

413. 4-coumarate--CoA ligase 1 / 4-coumaroyl-CoA synthase 1 (4CL1)
   ATP_c Day + CoA_c Day + trans-Cinnamate Day -> AMP_c Day + Cinnamoyl-CoA Day + Pyrophosphate_c Day  (cytosol Day)
   Genes: AT1G20480 or 4CL1 or ACOS5 or 4CL3 or 4CL5 or 4CL2 or AT4G05160

414. chalcone and stilbene synthase family protein
   Cinnamoyl-CoA Day + 3 Malonyl-CoA Day -> 3 CO2_c Day + 4 CoA_c Day + Pinocembrin chalcone Day  (cytosol Day)
   Genes: LAP6 or TT4

415. branched chain alpha-keto acid dehydrogenase E2 subunit (din3)
   CoA_c Day + S-(2-Methylbutanoyl)-dihydrolipoamide Day -> 2-Methylbutanoyl-CoA Day + Dihydrolipoamide Day  (cytosol Day)
   Genes: BCE2

416. acyl-CoA dehydrogenase-related
   2-Methylbutanoyl-CoA Day + FAD Day -> 2-Methylbut-2-enoyl-CoA Day + FADH2 Day  (cytosol Day)

417. enoyl-CoA hydratase/isomerase family protein
   2-Methylbut-2-enoyl-CoA Day + H2O_c Day -> (2S,3S)-3-Hydroxy-2-methylbutanoyl-CoA Day  (cytosol Day)
   Genes: MFP2 or ECHIA or AT4G16800 or AIM1

418. acetyl-CoA C-acyltransferase, putative / 3-ketoacyl-CoA thiolase, putative
   3alpha,7alpha,12alpha-Trihydroxy-5beta-24-oxocholestanoyl-CoA Day + CoA_c Day -> Choloyl-CoA Day + Propanoyl-CoA Day  (cytosol Day)
   Genes: PKT4 or PKT3 or KAT5

419. acetyl-CoA C-acyltransferase, putative / 3-ketoacyl-CoA thiolase, putative
   3alpha,7alpha-Dihydroxy-5beta-cholestanoyl-CoA Day + CoA_c Day -> Chenodeoxycholoyl-CoA Day + Propanoyl-CoA Day  (cytosol Day)
   Genes: PKT4 or PKT3 or KAT5

420. acetyl-CoA C-acyltransferase, putative / 3-ketoacyl-CoA thiolase, putative
   3alpha,7alpha-Dihydroxy-5beta-24-oxocholestanoyl-CoA Day + CoA_c Day -> Chenodeoxyglycocholoyl-CoA Day + Propanoyl-CoA Day  (cytosol Day)
   Genes: PKT4 or PKT3 or KAT5

421. branched chain alpha-keto acid dehydrogenase E2 subunit (din3)
   Benzoyl acetyl-CoA Day + CoA_c Day -> Acetyl-CoA Day + S-Benzoate coenzyme A Day  (cytosol Day)
   Genes: PKT4 or PKT3 or KAT5

422. branched chain alpha-keto acid dehydrogenase E2 subunit (din3)
   3-Oxopimeloyl-CoA Day + CoA_c Day -> Acetyl-CoA Day + Glutaryl-CoA Day  (cytosol Day)
   Genes: CTF7

423. short-chain acyl-CoA oxidase
   Acceptor Day + Glutaryl-CoA Day -> Glutaconyl-1-CoA Day + Reduced acceptor Day  (cytosol Day)

424. lycopene beta cyclase (LYC)
   H+_c Day + Reduced acceptor Day + gamma-Carotene Day -> Acceptor Day + beta-Carotene Day  (cytosol Day)
   Genes: CYP78A8 or CYP86A4 or CYP77B1 or CYP71A18 or CYP71B28 or CYP71B29 or CYP78A5 or CYP71A12 or CYP71A13 or LYC or CYP90D1 or CYP71B16 or CYP71B17 or CYP71B19 or CYP71B21 or CYP71B22 or CYP71B23 or CYP71B3 or CYP71B24 or CYP71B25 or CYP71B4 or CYP71B26 or CYP71B34 or CYP71B35 or CYP71B36 or PAD3 or BR6OX2 or CYP71B38 or BT2 or CYP76G1 or CYP71B5 or CYP71B30P or CYP71B31 or CYP94D2 or DES-1-LIKE or CYP71A19 or CYP71A20 or CYP705A2 or CYP705A3 or CYP82C4 or FAH1 or ROT3 or CYP81H1 or CYP81D5 or CYP81D4 or CYP81D3 or CYP81D2 or CYP81D8 or CYP81F3 or CYP81F4 or CYP91A2 or CYP84A4 or CYP77A9 or CYP77A4 or CPD or CYP78A7 or CYP86B1 or CYP71A15 or CYP71A14 or CYP71B11 or CYP71B12 or CYP71B13 or CYP71B14 or CYP81D1 or BR6OX1 or CYP71A16 or CYP96A4 or LUT2 or CYP81F2 or CYP71B10 or CYP86A1

425. lycopene beta cyclase (LYC)
   Acceptor Day + H+_c Day + Neurosporene Day -> Reduced acceptor Day + beta-Zeacarotene Day  (cytosol Day)
   Genes: CYP78A8 or CYP86A4 or CYP77B1 or CYP71A18 or CYP71B28 or CYP71B29 or CYP78A5 or CYP71A12 or CYP71A13 or LYC or CYP90D1 or CYP71B16 or CYP71B17 or CYP71B19 or CYP71B21 or CYP71B22 or CYP71B23 or CYP71B3 or CYP71B24 or CYP71B25 or CYP71B4 or CYP71B26 or CYP71B34 or CYP71B35 or CYP71B36 or PAD3 or BR6OX2 or CYP71B38 or BT2 or CYP76G1 or CYP71B5 or CYP71B30P or CYP71B31 or CYP94D2 or DES-1-LIKE or CYP71A19 or CYP71A20 or CYP705A2 or CYP705A3 or CYP82C4 or FAH1 or ROT3 or CYP81H1 or CYP81D5 or CYP81D4 or CYP81D3 or CYP81D2 or CYP81D8 or CYP81F3 or CYP81F4 or CYP91A2 or CYP84A4 or CYP77A9 or CYP77A4 or CPD or CYP78A7 or CYP86B1 or CYP71A15 or CYP71A14 or CYP71B11 or CYP71B12 or CYP71B13 or CYP71B14 or CYP81D1 or BR6OX1 or CYP71A16 or CYP96A4 or LUT2 or CYP81F2 or CYP71B10 or CYP86A1

426. zeta-carotene desaturase (ZDS1) / carotene 7,8-desaturase
   Neurosporene Day + Oxygen_c Day + Reduced acceptor Day -> Acceptor Day + 2 H2O_c Day + Lycopene Day  (cytosol Day)
   Genes: ZDS

427. zeta-carotene desaturase (ZDS1) / carotene 7,8-desaturase
   Acceptor Day + beta-Zeacarotene Day -> Hydrogen Day + Reduced acceptor Day + gamma-Carotene Day  (cytosol Day)
   Genes: ZDS

428. cytochrome P450, putative
   Reduced acceptor Day + alpha-Pinene Day -> Acceptor Day + H2O_c Day + Myrtenol Day  (cytosol Day)
   Genes: CYP78A8 or CYP86A4 or CYP77B1 or CYP71A18 or CYP71B28 or CYP71B29 or CYP78A5 or CYP71A12 or CYP71A13 or LYC or CYP90D1 or CYP71B16 or CYP71B17 or CYP71B19 or CYP71B21 or CYP71B22 or CYP71B23 or CYP71B3 or CYP71B24 or CYP71B25 or CYP71B4 or CYP71B26 or CYP71B34 or CYP71B35 or CYP71B36 or PAD3 or BR6OX2 or CYP71B38 or BT2 or CYP76G1 or CYP71B5 or CYP71B30P or CYP71B31 or CYP94D2 or DES-1-LIKE or CYP71A19 or CYP71A20 or CYP705A2 or CYP705A3 or CYP82C4 or FAH1 or ROT3 or CYP81H1 or CYP81D5 or CYP81D4 or CYP81D3 or CYP81D2 or CYP81D8 or CYP81F3 or CYP81F4 or CYP91A2 or CYP84A4 or CYP77A9 or CYP77A4 or CPD or CYP78A7 or CYP86B1 or CYP71A15 or CYP71A14 or CYP71B11 or CYP71B12 or CYP71B13 or CYP71B14 or CYP81D1 or BR6OX1 or CYP71A16 or CYP96A4 or LUT2 or CYP81F2 or CYP71B10 or CYP86A1

429. ketose-bisphosphate aldolase class-II family protein
   2,6-Dihydroxycyclohexane-1-carboxyl-CoA Day + Acceptor Day -> 6-Oxo-2-hydroxycyclohexane-1-carboxyl-CoA Day + Reduced acceptor Day  (cytosol Day)
   Genes: AT1G18270 or AT3G03330 or IBR1

430. acyl-CoA thioesterase family protein
   6-Oxo-2-hydroxycyclohexane-1-carboxyl-CoA Day + H2O_c Day -> 3-Hydroxypimeloyl-CoA Day  (cytosol Day)
   Genes: FATB or FaTA or AT4G00520

431. fatty acid desaturase family protein
   Dihydroceramide Day + Oxygen_c Day + Reduced acceptor Day -> Acceptor Day + 2 H2O_c Day + N-Acylsphingosine Day  (cytosol Day)
   Genes: CYP78A8 or CYP86A4 or CYP77B1 or CYP71A18 or CYP71B28 or CYP71B29 or CYP78A5 or CYP71A12 or CYP71A13 or LYC or CYP90D1 or CYP71B16 or CYP71B17 or CYP71B19 or CYP71B21 or CYP71B22 or CYP71B23 or CYP71B3 or CYP71B24 or CYP71B25 or CYP71B4 or CYP71B26 or CYP71B34 or CYP71B35 or CYP71B36 or PAD3 or BR6OX2 or CYP71B38 or BT2 or CYP76G1 or CYP71B5 or CYP71B30P or CYP71B31 or CYP94D2 or DES-1-LIKE or CYP71A19 or CYP71A20 or CYP705A2 or CYP705A3 or CYP82C4 or FAH1 or ROT3 or CYP81H1 or CYP81D5 or CYP81D4 or CYP81D3 or CYP81D2 or CYP81D8 or CYP81F3 or CYP81F4 or CYP91A2 or CYP84A4 or CYP77A9 or CYP77A4 or CPD or CYP78A7 or CYP86B1 or CYP71A15 or CYP71A14 or CYP71B11 or CYP71B12 or CYP71B13 or CYP71B14 or CYP81D1 or BR6OX1 or CYP71A16 or CYP96A4 or LUT2 or CYP81F2 or CYP71B10 or CYP86A1

432. ketose-bisphosphate aldolase class-II family protein
   2-Hydroxy-4-isopropenylcyclohexane-1-carboxyl-CoA Day + Acceptor Day -> 4-Isopropenyl-2-oxy-cyclohexanecarboxyl-CoA Day + Reduced acceptor Day  (cytosol Day)
   Genes: AT1G18270 or AT3G03330 or IBR1

433. acyl-(acyl-carrier-protein) desaturase, putative / stearoyl-ACP desaturase, putative
   Hexadecanoyl-[acp] Day + Oxygen_c Day + Reduced acceptor Day -> Acceptor Day + 2 H2O_c Day + Hexadecenoyl-[acyl-carrier protein] Day  (cytosol Day)
   Genes: FTM1 or AT3G02610 or AT3G02620 or AT3G02630 or AT5G16230 or AT5G16240

434. ketose-bisphosphate aldolase class-II family protein
   Acceptor Day + Myrtenol Day + Oxygen_c Day -> 2 H2O_c Day + Myrtenal Day + Reduced acceptor Day  (cytosol Day)
   Genes: AT1G18270 or AT3G03330 or IBR1

435. cystathionine beta-lyase, chloroplast / beta-cystathionase / cysteine lyase (CBL)
   H2O_c Day + L-Cysteine Day -> Hydrogen sulfide_c Day + NH3_c Day + Pyruvate_c Day  (cytosol Day)

436. pyridoxal-5'-phosphate-dependent enzyme, beta family protein
   Hydrogen sulfide_c Day + O-Acetyl-L-serine Day -> Acetate_c Day + L-Cysteine Day  (cytosol Day)

437. cystathionine gamma-synthase, chloroplast / O-succinylhomoserine (Thiol)-lyase (CGS)
   L-Cysteine Day + O-Succinyl-L-homoserine Day -> L-Cystathionine Day + Succinate_c Day  (cytosol Day)
   Genes: MTO1

438. tRNA synthetase class I (C) family protein
   ATP_c Day + L-Cysteine Day + tRNA(Cys)_c Day -> AMP_c Day + L-Cysteinyl-tRNA(Cys)_c Day + Pyrophosphate_c Day  (cytosol Day)
   Genes: SYCO ARATH or AT3G56300 or AT5G38830

439. ATNFS1/ATNIFS1/NFS1/NIFS1 (ARABIOPSIS THALIANA NITROGEN FIXATION S HOMOLOG 1); cysteine desulfurase/ transaminase
   C15811 Day + L-Cysteine Day -> C15812 Day + L-Alanine_c Day  (cytosol Day)
   Genes: NFS1

440. 8-amino-7-oxononanoate synthase
   6-Carboxyhexanoyl-CoA Day + L-Alanine_c Day -> 8-Amino-7-oxononanoate Day + CO2_c Day + CoA_c Day  (cytosol Day)
   Genes: BIOF

441. aminotransferase class-III family
   8-Amino-7-oxononanoate Day + S-Adenosyl-L-methionine Day -> 7,8-Diaminononanoate Day + S-Adenosyl-4-methylthio-2-oxobutanoate Day  (cytosol Day)
   Genes: BIO1

442. branched chain alpha-keto acid dehydrogenase E2 subunit (din3)
   Glycine_c Day + Phenylacetyl-CoA Day <-> CoA_c Day + Phenylacetylglycine Day  (cytosol Day)
   Genes: CTF7

443. branched chain alpha-keto acid dehydrogenase E2 subunit (din3)
   2,6-Dimethyl-5-methylene-3-oxo-heptanoyl-CoA Day + CoA_c Day -> 3-Isopropylbut-3-enoyl-CoA Day + Propanoyl-CoA Day  (cytosol Day)
   Genes: CTF7

444. acyl-CoA thioesterase family protein
   3-Isopropylbut-3-enoyl-CoA Day + H2O_c Day -> 3-Isopropylbut-3-enoic acid Day + CoA_c Day  (cytosol Day)
   Genes: FATB or FaTA or AT4G00520

445. branched chain alpha-keto acid dehydrogenase E2 subunit (din3)
   CoA_c Day + Naphthyl-2-oxomethyl-succinyl-CoA Day -> 2-Naphthoyl-CoA Day + Succinyl-CoA Day  (cytosol Day)
   Genes: CTF7

446. homoserine O-succinyltransferase
   L-Homoserine Day + Succinyl-CoA Day -> CoA_c Day + O-Succinyl-L-homoserine Day  (cytosol Day)

447. CCR1 (CINNAMOYL COA REDUCTASE 1)
   Caffeic aldehyde Day + CoA_c Day + NADP+ Day <-> Caffeoyl-CoA Day + H+_c Day + NADPH Day  (cytosol Day)
   Genes: CCR1

448. chalcone and stilbene synthase family protein
   Caffeoyl-CoA Day + 3 Malonyl-CoA Day -> 3 CO2_c Day + 4 CoA_c Day + Eriodictyol chalcone Day  (cytosol Day)
   Genes: LAP6 or TT4

449. 6-carboxyhexanoate--CoA ligase
   ATP_c Day + CoA_c Day -> 6-Carboxyhexanoyl-CoA Day + AMP_c Day + Pyrophosphate_c Day  (cytosol Day)

450. acetyl-CoA C-acyltransferase, putative / 3-ketoacyl-CoA thiolase, putative
   7-Methyl-3-oxo-6-octenoyl-CoA Day + CoA_c Day -> 5-Methylhex-4-enoyl-CoA Day + Acetyl-CoA Day  (cytosol Day)
   Genes: PKT4 or PKT3 or KAT5

451. acetyl-CoA C-acyltransferase, putative / 3-ketoacyl-CoA thiolase, putative
   5-Methyl-3-oxo-4-hexenoyl-CoA Day + CoA_c Day -> 3-Methylcrotonyl-CoA Day + Acetyl-CoA Day  (cytosol Day)
   Genes: PKT4 or PKT3 or KAT5

452. OPCL1 (OPC-8:0 COA LIGASE1); 4-coumarate-CoA ligase
   8-[(1R,2R)-3-Oxo-2-{(Z)-pent-2-enyl}cyclopentyl]octanoate Day + ATP_c Day + CoA_c Day -> AMP_c Day + OPC8-CoA Day + Pyrophosphate_c Day  (cytosol Day)
   Genes: OPCL1

453. ACX3 (ACYL-COA OXIDASE 3); acyl-CoA oxidase
   FAD Day + OPC8-CoA Day -> FADH2 Day + trans-2-Enoyl-OPC8-CoA Day  (cytosol Day)
   Genes: ACX3 or ACX6 or ACX5 or ACX4 or ACX1 or ACX2

454. MFP2 (MULTIFUNCTIONAL PROTEIN); enoyl-CoA hydratase
   H2O_c Day + trans-2-Enoyl-OPC8-CoA Day -> 3-Hydroxy-OPC8-CoA Day  (cytosol Day)
   Genes: MFP2 or AIM1

455. MFP2 (MULTIFUNCTIONAL PROTEIN); enoyl-CoA hydratase
   3-Hydroxy-OPC8-CoA Day + NAD+ Day -> 3-Oxo-OPC8-CoA Day + H+_c Day + NADH Day  (cytosol Day)
   Genes: MFP2 or AIM1

456. acetyl-CoA C-acyltransferase, putative / 3-ketoacyl-CoA thiolase, putative
   3-Oxo-OPC8-CoA Day + CoA_c Day -> Acetyl-CoA Day + OPC6-CoA Day  (cytosol Day)
   Genes: PKT4 or PKT3 or KAT5

457. ACX3 (ACYL-COA OXIDASE 3); acyl-CoA oxidase
   FAD Day + OPC6-CoA Day -> FADH2 Day + trans-2-Enoyl-OPC6-CoA Day  (cytosol Day)
   Genes: ACX3 or ACX6 or ACX5 or ACX4 or ACX1 or ACX2

458. MFP2 (MULTIFUNCTIONAL PROTEIN); enoyl-CoA hydratase
   H2O_c Day + trans-2-Enoyl-OPC6-CoA Day -> 3-Hydroxy-OPC6-CoA Day  (cytosol Day)
   Genes: MFP2 or AIM1

459. MFP2 (MULTIFUNCTIONAL PROTEIN); enoyl-CoA hydratase
   3-Hydroxy-OPC6-CoA Day + NAD+ Day -> 3-Oxo-OPC6-CoA Day + H+_c Day + NADH Day  (cytosol Day)
   Genes: MFP2 or AIM1

460. acetyl-CoA C-acyltransferase, putative / 3-ketoacyl-CoA thiolase, putative
   3-Oxo-OPC6-CoA Day + CoA_c Day -> Acetyl-CoA Day + OPC4-CoA Day  (cytosol Day)
   Genes: PKT4 or PKT3 or KAT5

461. ACX3 (ACYL-COA OXIDASE 3); acyl-CoA oxidase
   FAD Day + OPC4-CoA Day -> FADH2 Day + trans-2-Enoyl-OPC4-CoA Day  (cytosol Day)
   Genes: ACX3 or ACX6 or ACX5 or ACX4 or ACX1 or ACX2

462. MFP2 (MULTIFUNCTIONAL PROTEIN); enoyl-CoA hydratase
   H2O_c Day + trans-2-Enoyl-OPC4-CoA Day -> 3-Hydroxy-OPC4-CoA Day  (cytosol Day)
   Genes: MFP2 or AIM1

463. MFP2 (MULTIFUNCTIONAL PROTEIN); enoyl-CoA hydratase
   3-Hydroxy-OPC4-CoA Day + NAD+ Day -> 3-Oxo-OPC4-CoA Day + H+_c Day + NADH Day  (cytosol Day)
   Genes: MFP2 or AIM1

464. acetyl-CoA C-acyltransferase, putative / 3-ketoacyl-CoA thiolase, putative
   3-Oxo-OPC4-CoA Day + CoA_c Day -> Acetyl-CoA Day + (+)-7-Isojasmonic acid CoA Day  (cytosol Day)
   Genes: PKT4 or PKT3 or KAT5

465. omega-3 fatty acid desaturase, chloroplast (FAD7) (FADD)
   19-Oxoandrost-4-ene-3,17-dione Day + H+_c Day + NADPH Day + Oxygen_c Day -> Estrone Day + Formate Day + H2O_c Day + NADP+ Day  (cytosol Day)

466. beta-fructosidase (BFRUCT4) / beta-fructofuranosidase / invertase, vacuolar
   H2O_c Day + Sucrose_c Day -> alpha-D-Glucose_c Day + beta-D-Fructose_c Day  (cytosol Day)

467. RN03_c_Day
   Glucose Day <-> alpha-D-Glucose_c Day  (cytosol Day)

468. xylose isomerase family protein
   alpha-D-Glucose_c Day <-> D-Fructose Day  (cytosol Day)
   Genes: AT5G57655

469. pfkB-type carbohydrate kinase family protein
   ATP_c Day + beta-D-Fructose_c Day -> ADP_c Day + beta-D-Fructose 6-phosphate Day  (cytosol Day)
   Genes: AT1G06030 or HXK3 or AT1G66430 or HXK2 or AT2G31390 or AT3G59480 or AT4G10260 or HXK1 or HKL3 or AT5G51830

470. transketolase, putative
   (2R)-2-Hydroxy-3-(phosphonooxy)-propanal_c Day + beta-D-Fructose 6-phosphate Day <-> D-Erythrose 4-phosphate Day + D-Xylulose 5-phosphate Day  (cytosol Day)
   Genes: AT2G45290 or AT3G60750

471. fructose-bisphosphate aldolase, putative
   D-Erythrose 4-phosphate Day + Glycerone phosphate_c Day -> Sedoheptulose 1,7-bisphosphate Day  (cytosol Day)
   Genes: PDE345 or FBA1 or FBA6 or FBA8 or FBA7 or FBA5 or FBA2 or FBA4

472. sedoheptulose-1,7-bisphosphatase, chloroplast / sedoheptulose-bisphosphatase
   H2O_c Day + Sedoheptulose 1,7-bisphosphate Day -> Orthophosphate_c Day + Sedoheptulose 7-phosphate Day  (cytosol Day)
   Genes: FBP or HCEF1

473. R01876_c_Day
   Orthophosphate_c Day + Uridine Day <-> Uracil Day + alpha-D-Ribose 1-phosphate Day  (cytosol Day)

474. R02296_c_Day
   Cytidine Day + Orthophosphate_c Day <-> Cytosine Day + alpha-D-Ribose 1-phosphate Day  (cytosol Day)

475. R00974_c_Day
   Cytosine Day + H2O_c Day -> NH3_c Day + Uracil Day  (cytosol Day)

476. glutamine synthetase, putative
   ATP_c Day + NH3_c Day + Undecaprenyl-diphospho-N-acetylmuramoyl-(N-acetylglucosamine)-L-alanyl-D-glutamyl-L-lysyl-D-alanyl-D-alanine Day -> ADP_c Day + Orthophosphate_c Day + Undecaprenyl-diphospho-N-acetylmuramoyl-(N-acetylglucosamine)-L-alanyl-D-glutaminyl-L-lysyl-D-alanyl-D-alanine Day  (cytosol Day)
   Genes: GLN1;5 or GLN1.3 or GS2 or GSR 1

477. glutamine synthetase, putative
   ATP_c Day + NH3_c Day + Undecaprenyl-diphospho-N-acetylmuramoyl-(N-acetylglucosamine)-L-alanyl-gamma-D-glutamyl-L-lysyl-D-alanyl-D-alanine Day -> ADP_c Day + Orthophosphate_c Day + Undecaprenyl-diphospho-N-acetylmuramoyl-(N-acetylglucosamine)-L-alanyl-D-isoglutaminyl-L-lysyl-D-alanyl-D-alanine Day  (cytosol Day)
   Genes: GLN1;5 or GLN1.3 or GS2 or GSR 1

478. glutamine synthetase, putative
   ATP_c Day + NH3_c Day + Undecaprenyl-diphospho-N-acetylmuramoyl-(N-acetylglucosamine)-L-alanyl-D-glutamyl-meso-2,6-diaminopimeloyl-D-alanyl-D-alanine Day -> ADP_c Day + Orthophosphate_c Day + Undecaprenyl-diphospho-N-acetylmuramoyl-(N-acetylglucosamine)-L-alanyl-D-glutaminyl-meso-2,6-diaminopimeloyl-D-alanyl-D-alanine Day  (cytosol Day)
   Genes: GLN1;5 or GLN1.3 or GS2 or GSR 1

479. glucose-6-phosphate isomerase, putative
   alpha-D-Glucose 6-phosphate_c Day <-> beta-D-Fructose 6-phosphate Day  (cytosol Day)
   Genes: PGI1 or AT5G42740

480. glucose-6-phosphate isomerase, putative
   beta-D-Glucose 6-phosphate Day <-> beta-D-Fructose 6-phosphate Day  (cytosol Day)
   Genes: PGI1 or AT5G42740

481. ATP:D-fructose-6-phosphate 1-phosphotransferase
   ATP_c Day + beta-D-Fructose 6-phosphate Day -> ADP_c Day + beta-D-Fructose 1,6-bisphosphate Day  (cytosol Day)
   Genes: PFK5 or PFK3 or PFK1 or PFK6 or PFK7 or PFK4

482. fructose-bisphosphate aldolase, putative
   beta-D-Fructose 1,6-bisphosphate Day <-> Glycerone phosphate_c Day + (2R)-2-Hydroxy-3-(phosphonooxy)-propanal_c Day  (cytosol Day)
   Genes: PDE345 or FBA1 or FBA6 or FBA8 or FBA7 or FBA5 or FBA2 or FBA4

483. triosephosphate isomerase, chloroplast, putative
   (2R)-2-Hydroxy-3-(phosphonooxy)-propanal_c Day <-> Glycerone phosphate_c Day  (cytosol Day)
   Genes: TIM or TPI

484. fructose-bisphosphate aldolase, putative
   D-Fructose 1-phosphate Day <-> D-Glyceraldehyde Day + Glycerone phosphate_c Day  (cytosol Day)
   Genes: PDE345 or FBA1 or FBA6 or FBA8 or FBA7 or FBA5 or FBA2 or FBA4

485. QS (QUINOLINATE SYNTHASE), quinolinate synthetase A
   Glycerone phosphate_c Day + Iminoaspartate Day -> 2 H2O_c Day + Orthophosphate_c Day + Pyridine-2,3-dicarboxylate Day  (cytosol Day)
   Genes: QS

486. acid phosphatase survival protein SurE, putative
   H2O_c Day + UMP Day -> Orthophosphate_c Day + Uridine Day  (cytosol Day)
   Genes: AT1G72880 or AT4G14930

487. R00964_c_Day
   ATP_c Day + Uridine Day -> ADP_c Day + UMP Day  (cytosol Day)

488. R00967_c_Day
   UTP_c Day + Uridine Day -> UDP Day + UMP Day  (cytosol Day)

489. R00968_c_Day
   GTP_c Day + Uridine Day -> GDP Day + UMP Day  (cytosol Day)

490. R00970_c_Day
   ITP Day + Uridine Day -> IDP Day + UMP Day  (cytosol Day)

491. apyrase
   H2O_c Day + IDP Day -> IMP Day + Orthophosphate_c Day  (cytosol Day)
   Genes: APY1 or APY2

492. R01549_c_Day
   Uridine Day + dATP_c Day -> UMP Day + dADP Day  (cytosol Day)

493. R01880_c_Day
   Uridine Day + dGTP_c Day -> UMP Day + dGDP Day  (cytosol Day)

494. R02097_c_Day
   Uridine Day + dTTP_c Day -> UMP Day + dTDP Day  (cytosol Day)

495. R02092_c_Day
   H2O_c Day + dTDP Day -> Orthophosphate_c Day + dTMP Day  (cytosol Day)

496. acid phosphatase survival protein SurE, putative
   H2O_c Day + dTMP Day -> Orthophosphate_c Day + Thymidine Day  (cytosol Day)

497. thymidine kinase, putative
   ATP_c Day + Thymidine Day -> ADP_c Day + dTMP Day  (cytosol Day)
   Genes: TK1a or TK1b

498. bifunctional dihydrofolate reductase-thymidylate synthase 1 / DHFR-TS (THY-1)
   5,10-Methylenetetrahydrofolate Day + dUMP Day <-> Dihydrofolate Day + dTMP Day  (cytosol Day)
   Genes: THY-1

499. R02327_c_Day
   Uridine Day + dCTP_c Day -> UMP Day + dCDP Day  (cytosol Day)

500. R02332_c_Day
   Uridine Day + dUTP Day -> UMP Day + dUDP Day  (cytosol Day)

501. R01080_c_Day
   H2O_c Day + Uridine Day -> D-Ribose Day + Uracil Day  (cytosol Day)

502. phosphatidic acid phosphatase (PAP2)-related
   Dolichyl diphosphate Day + H2O_c Day -> Dolichyl phosphate Day + Orthophosphate_c Day  (cytosol Day)
   Genes: LPPgamma

503. dolichyl-phosphate beta-D-mannosyltransferase, putative / dolichol-phosphate mannosyltransferase, putative / mannose-P-dolichol synthase, putative
   Dolichyl phosphate Day + GDP-mannose Day -> Dolichyl phosphate D-mannose Day + GDP Day  (cytosol Day)
   Genes: DPMS1

504. mannosyltransferase family
   Dolichyl phosphate D-mannose Day + G00145 Day -> Dolichyl phosphate Day + G00146 Day  (cytosol Day)
   Genes: CALS1 or AT1G11880 or AT1G14070 or FUT6 or EBS3 or EBS1 or FUT13 or AT1G78800 or FUT2 or CALS5 or FUT10 or FUT5 or LEW3 or AT2G44660 or GAUT9 or QUA1 or SQD2 or ALG10 or AT5G14850 or PNT1 or AT5G38460

505. UDP-GlcNAc:dolichol phosphate N-acetylglucosamine-1-phosphate transferase
   Dolichyl phosphate Day + UDP-N-acetyl-D-glucosamine Day -> N-Acetyl-D-glucosaminyldiphosphodolichol Day + UMP Day  (cytosol Day)
   Genes: GPT or AT3G57220

506. glycosyltransferase family protein 28
   N-Acetyl-D-glucosaminyldiphosphodolichol Day + UDP-N-acetyl-D-glucosamine Day -> N,N'-Chitobiosyldiphosphodolichol Day + UDP Day  (cytosol Day)
   Genes: AT4G16710 or AT4G18230

507. glycosyl transferase family 1 protein
   GDP-D-mannose Day + N,N'-Chitobiosyldiphosphodolichol Day -> G00003 Day + GDP Day  (cytosol Day)
   Genes: AT1G16570

508. glycosyl transferase family 1 protein
   G00003 Day + GDP-D-mannose Day -> G00004 Day + GDP Day  (cytosol Day)
   Genes: AT1G78800

509. mannosyltransferase, putative
   Dolichyl phosphate D-mannose Day + G00148 Day -> Dolichyl phosphate Day + G00149 Day  (cytosol Day)
   Genes: CALS1 or AT1G11880 or AT1G14070 or FUT6 or EBS3 or EBS1 or FUT13 or AT1G78800 or FUT2 or CALS5 or FUT10 or FUT5 or LEW3 or AT2G44660 or GAUT9 or QUA1 or SQD2 or ALG10 or AT5G14850 or PNT1 or AT5G38460

510. alpha-1,3-mannosyltransferase
   Dolichyl phosphate D-mannose Day + G00006 Day -> Dolichyl phosphate Day + G10595 Day  (cytosol Day)
   Genes: CALS1 or AT1G11880 or AT1G14070 or FUT6 or EBS3 or EBS1 or FUT13 or AT1G78800 or FUT2 or CALS5 or FUT10 or FUT5 or LEW3 or AT2G44660 or GAUT9 or QUA1 or SQD2 or ALG10 or AT5G14850 or PNT1 or AT5G38460

511. curculin-like (mannose-binding) lectin family protein
   Dolichyl phosphate D-mannose Day + G10595 Day -> Dolichyl phosphate Day + G10596 Day  (cytosol Day)
   Genes: CALS1 or AT1G11880 or AT1G14070 or FUT6 or EBS3 or EBS1 or FUT13 or AT1G78800 or FUT2 or CALS5 or FUT10 or FUT5 or LEW3 or AT2G44660 or GAUT9 or QUA1 or SQD2 or ALG10 or AT5G14850 or PNT1 or AT5G38460

512. curculin-like (mannose-binding) lectin family protein
   Dolichyl phosphate D-mannose Day + G10597 Day -> Dolichyl phosphate Day + G00007 Day  (cytosol Day)
   Genes: CALS1 or AT1G11880 or AT1G14070 or FUT6 or EBS3 or EBS1 or FUT13 or AT1G78800 or FUT2 or CALS5 or FUT10 or FUT5 or LEW3 or AT2G44660 or GAUT9 or QUA1 or SQD2 or ALG10 or AT5G14850 or PNT1 or AT5G38460

513. ALG6, ALG8 glycosyltransferase family
   Dolichyl D-glucosyl phosphate Day + G00007 Day -> Dolichyl phosphate Day + G10598 Day  (cytosol Day)
   Genes: CALS1 or AT1G11880 or AT1G14070 or FUT6 or EBS3 or EBS1 or FUT13 or AT1G78800 or FUT2 or CALS5 or FUT10 or FUT5 or LEW3 or AT2G44660 or GAUT9 or QUA1 or SQD2 or ALG10 or AT5G14850 or PNT1 or AT5G38460

514. ALG6, ALG8 glycosyltransferase family protein
   Dolichyl D-glucosyl phosphate Day + G10598 Day -> Dolichyl phosphate Day + G10599 Day  (cytosol Day)
   Genes: CALS1 or AT1G11880 or AT1G14070 or FUT6 or EBS3 or EBS1 or FUT13 or AT1G78800 or FUT2 or CALS5 or FUT10 or FUT5 or LEW3 or AT2G44660 or GAUT9 or QUA1 or SQD2 or ALG10 or AT5G14850 or PNT1 or AT5G38460

515. expressed protein
   Dolichyl D-glucosyl phosphate Day + G10599 Day -> Dolichyl phosphate Day + G00008 Day  (cytosol Day)
   Genes: CALS1 or AT1G11880 or AT1G14070 or FUT6 or EBS3 or EBS1 or FUT13 or AT1G78800 or FUT2 or CALS5 or FUT10 or FUT5 or LEW3 or AT2G44660 or GAUT9 or QUA1 or SQD2 or ALG10 or AT5G14850 or PNT1 or AT5G38460

516. ribophorin I family protein
   G00008 Day + Protein asparagine Day -> Dolichyl diphosphate Day + G00009 Day  (cytosol Day)
   Genes: ATDAD1 or AT1G76400 or DGL1

517. alpha-glucosidase, putative
   G00009 Day + H2O_c Day -> D-Glucose Day + G00171 Day  (cytosol Day)
   Genes: AT1G24320

518. glycerophosphoryl diester phosphodiesterase family protein
   H2O_c Day + sn-glycero-3-Phosphocholine Day -> Choline Day + sn-Glycerol 3-phosphate Day  (cytosol Day)

519. SNG2 (SINAPOYLGLUCOSE ACCUMULATOR 2), serine carboxypeptidase
   1-O-Sinapoyl-beta-D-glucose Day + Choline Day -> D-Glucose Day + Sinapoylcholine Day  (cytosol Day)
   Genes: SCPL19

520. glycerol-3-phosphate acyltransferase, chloroplast (ATS1)
   Acyl-CoA Day + sn-Glycerol 3-phosphate Day -> 1-Acyl-sn-glycerol 3-phosphate Day + CoA_c Day  (cytosol Day)

521. phospholipid/glycerol acyltransferase family protein
   1-Acyl-sn-glycerol 3-phosphate Day + Acyl-CoA Day -> CoA_c Day + Phosphatidate Day  (cytosol Day)
   Genes: ATS2

522. branched chain alpha-keto acid dehydrogenase E2 subunit (din3)
   Acyl-CoA Day + sn-Glycerol 3-phosphate Day -> 2-Acyl-sn-glycerol 3-phosphate Day + CoA_c Day  (cytosol Day)
   Genes: CTF7

523. alpha-xylosidase, putative
   H2O_c Day + Melibiose Day -> D-Galactose Day + D-Glucose Day  (cytosol Day)
   Genes: AT3G45940 or AT3G56310 or AT5G11720 or RSW3

524. alpha-galactosidase, putative / melibiase, putative / alpha-D-galactoside galactohydrolase, putative
   3-beta-D-Galactosyl-sn-glycerol Day + H2O_c Day <-> D-Galactose Day + Glycerol Day  (cytosol Day)
   Genes: AT3G56310

525. alpha-galactosidase, putative / melibiase, putative / alpha-D-galactoside galactohydrolase, putative
   Epimelibiose Day + H2O_c Day <-> D-Galactose Day + D-Mannose Day  (cytosol Day)
   Genes: AT3G56310

526. alpha-galactosidase, putative / melibiase, putative / alpha-D-galactoside galactohydrolase, putative
   H2O_c Day + Melibiitol Day <-> D-Galactose Day + D-Sorbitol Day  (cytosol Day)
   Genes: AT3G56310

527. glycoside hydrolase family 47 protein
   G00011 Day + 4 H2O_c Day <-> 4 D-Mannose Day + G00012 Day  (cytosol Day)
   Genes: MNS3

528. glycerol kinase, putative
   ATP_c Day + Glycerol Day -> ADP_c Day + sn-Glycerol 3-phosphate Day  (cytosol Day)
   Genes: NHO1

529. alpha-galactosidase, putative / melibiase, putative / alpha-D-galactoside galactohydrolase, putative
   H2O_c Day + Raffinose Day -> D-Galactose Day + Sucrose_c Day  (cytosol Day)
   Genes: AT3G56310

530. galactinol-raffinose galactosyltransferase, putative
   1-alpha-D-Galactosyl-myo-inositol Day + Sucrose_c Day -> Raffinose Day + myo-Inositol Day  (cytosol Day)

531. beta-fructosidase (BFRUCT4) / beta-fructofuranosidase / invertase, vacuolar
   H2O_c Day + Raffinose Day -> D-Fructose Day + Melibiose Day  (cytosol Day)
   Genes: ATBETAFRUCT4 or AT1G62660 or cwINV4 or ATBFRUCT1

532. glycosyl hydrolase family 36
   1-alpha-D-Galactosyl-myo-inositol Day + Raffinose Day -> Stachyose Day + myo-Inositol Day  (cytosol Day)
   Genes: SIP1

533. alpha-galactosidase, putative / melibiase, putative / alpha-D-galactoside galactohydrolase, putative
   H2O_c Day + Stachyose Day -> D-Galactose Day + Raffinose Day  (cytosol Day)
   Genes: AT3G56310

534. beta-fructosidase (BFRUCT4) / beta-fructofuranosidase / invertase, vacuolar
   H2O_c Day + Stachyose Day -> D-Fructose Day + D-Gal alpha 1->6D-Gal alpha 1->6D-Glucose Day  (cytosol Day)
   Genes: ATBETAFRUCT4 or AT1G62660 or cwINV4 or ATBFRUCT1

535. alpha-galactosidase, putative / melibiase, putative / alpha-D-galactoside galactohydrolase, putative
   D-Gal alpha 1->6D-Gal alpha 1->6D-Glucose Day + H2O_c Day -> D-Galactose Day + Melibiose Day  (cytosol Day)
   Genes: AT3G56310

536. CDP-diacylglycerol--inositol 3-phosphatidyltransferase / phosphatidylinositol synthase (PIS1)
   CDP-diacylglycerol Day + myo-Inositol Day -> 1-Phosphatidyl-D-myo-inositol Day + CMP Day  (cytosol Day)
   Genes: PIS1 or PIS2

537. phosphatidylinositol 3-kinase (PI3K)
   1-Phosphatidyl-D-myo-inositol Day + ATP_c Day -> 1-Phosphatidyl-1D-myo-inositol 3-phosphate Day + ADP_c Day  (cytosol Day)
   Genes: VPS34

538. phosphatidylinositolglycan synthase family protein
   1-Phosphatidyl-D-myo-inositol Day + UDP-N-acetyl-D-glucosamine Day -> G00143 Day + UDP Day  (cytosol Day)
   Genes: SETH2

539. ATPI4K ALPHA (Arabidopsis thaliana phosphatidylinositol 4-kinase alpha); inositol or phosphatidylinositol kinase
   1-Phosphatidyl-D-myo-inositol Day + ATP_c Day -> 1-Phosphatidyl-1D-myo-inositol 4-phosphate Day + ADP_c Day  (cytosol Day)
   Genes: ATPI4K ALPHA

540. phosphatidylinositol-4-phosphate 5-kinase family protein
   1-Phosphatidyl-1D-myo-inositol 4-phosphate Day + ATP_c Day -> 1-Phosphatidyl-D-myo-inositol 4,5-bisphosphate Day + ADP_c Day  (cytosol Day)
   Genes: AT1G10900 or PIP5K1 or AT1G60890 or FAB1C or PIP5K2 or PIP5K3 or PIP5K5 or PIP5K6 or PIP5K9 or FAB1B or PIP5K4 or FAB1A

541. MIOX1 (MYO-INISITOL OXYGENASE), oxidoreductase
   Oxygen_c Day + myo-Inositol Day -> D-Glucuronate Day + H2O_c Day  (cytosol Day)
   Genes: MIOX1 or MIOX2 or MIOX4 or MIOX5

542. glycosyl hydrolase family 35 protein
   H2O_c Day -> D-Galactose Day  (cytosol Day)
   Genes: BGAL2 or AT3G54440

543. inositol-1(or 4)-monophosphatase, putative / inositol monophosphatase, putative / IMPase, putative
   H2O_c Day + myo-Inositol 4-phosphate Day -> Orthophosphate_c Day + myo-Inositol Day  (cytosol Day)
   Genes: VTC4

544. inositol-1(or 4)-monophosphatase, putative / inositol monophosphatase, putative / IMPase, putative
   1D-myo-Inositol 3-phosphate Day + H2O_c Day -> Orthophosphate_c Day + myo-Inositol Day  (cytosol Day)
   Genes: VTC4

545. basic endochitinase
   H2O_c Day -> N-Acetyl-D-glucosamine Day  (cytosol Day)
   Genes: HCHIB or EP3 or CHIA

546. GMP synthase [glutamine-hydrolyzing], putative / glutamine amidotransferase, putative
   ATP_c Day + H2O_c Day + L-Glutamine_c Day + Xanthosine 5'-phosphate Day -> AMP_c Day + GMP Day + L-Glutamate_c Day + Pyrophosphate_c Day  (cytosol Day)
   Genes: AT1G63660

547. guanosine monophosphate reductase
   GMP Day + H+_c Day + NADPH Day -> IMP Day + NADP+ Day + NH3_c Day  (cytosol Day)

548. glucose-6-phosphate 1-dehydrogenase, putative / G6PD, putative
   NADP+ Day + beta-D-Glucose 6-phosphate Day -> D-Glucono-1,5-lactone 6-phosphate Day + H+_c Day + NADPH Day  (cytosol Day)
   Genes: G6PD4 or G6PD3 or G6PD5 or G6PD2 or G6PD1 or G6PD6

549. glucosamine/galactosamine-6-phosphate isomerase family protein
   D-Glucono-1,5-lactone 6-phosphate Day + H2O_c Day <-> 6-Phospho-D-gluconate Day  (cytosol Day)
   Genes: PGL1 or PGL2 or EMB2024 or PGL4 or PGL5

550. cytochrome P450 75A5 / flavonoid 3'-monooxygenase / flavonoid 3'-hydroxylase (F3'H) (F3'5'H) (TT7)
   H+_c Day + NADPH Day + Naringenin Day + Oxygen_c Day -> Eriodictyol Day + H2O_c Day + NADP+ Day  (cytosol Day)

551. naringenin 3-dioxygenase / flavanone 3-hydroxylase (F3H)
   2-Oxoglutarate_c Day + Eriodictyol Day + Oxygen_c Day -> CO2_c Day + Succinate_c Day + Taxifolin Day  (cytosol Day)
   Genes: F3H

552. flavonol synthase 1 (FLS1)
   2-Oxoglutarate_c Day + Oxygen_c Day + Taxifolin Day -> CO2_c Day + H2O_c Day + Quercetin Day + Succinate_c Day  (cytosol Day)
   Genes: FLS1 or FLS3

553. threonine synthase, putative
   H2O_c Day + O-Phospho-L-homoserine Day -> L-Threonine Day + Orthophosphate_c Day  (cytosol Day)
   Genes: AT1G72810 or MTO2

554. threonine ammonia-lyase / threonine dehydratase / threonine deaminase (OMR1)
   L-Threonine Day -> 2-Oxobutanoate Day + NH3_c Day  (cytosol Day)
   Genes: OMR1

555. threonyl-tRNA synthetase
   ATP_c Day + L-Threonine Day + tRNA(Thr)_c Day -> AMP_c Day + L-Threonyl-tRNA(Thr)_c Day + Pyrophosphate_c Day  (cytosol Day)
   Genes: AT5G26830

556. glycerophosphoryl diester phosphodiesterase family protein
   H2O_c Day + sn-glycero-3-Phosphoethanolamine Day -> Ethanolamine Day + sn-Glycerol 3-phosphate Day  (cytosol Day)

557. cytidine/deoxycytidylate deaminase family protein
   H2O_c Day + dCMP Day -> NH3_c Day + dUMP Day  (cytosol Day)
   Genes: AT3G48540

558. R02102_c_Day
   H2O_c Day + dUMP Day -> Deoxyuridine Day + Orthophosphate_c Day  (cytosol Day)

559. thymidine kinase, putative
   ATP_c Day + Deoxyuridine Day -> ADP_c Day + dUMP Day  (cytosol Day)
   Genes: TK1a or TK1b

560. acid phosphatase survival protein SurE, putative
   H2O_c Day + dCMP Day -> Deoxycytidine Day + Orthophosphate_c Day  (cytosol Day)
   Genes: AT1G72880 or AT4G14930